AGORA2 Klebsiella pneumoniae subsp pneumoniae KPNIH1: Exchange and demand reactions
Organism: Klebsiella pneumoniae subsp pneumoniae KPNIH1
2 reactions.

Boundary reactions, cytoplasm, leaves the system: N-Methyl-2-oxoglutaramate.

Boundary reactions, extracellular, both ways: mucolactone.